Citrate cycle (TCA cycle) - Helicobacter cinaedi CCUG 18818 = ATCC BAA-847
KEGG pathway hcb00020
Organism: Helicobacter cinaedi CCUG 18818 = ATCC BAA-847 (Prokaryotes > Bacteria > Campylobacterota > Helicobacter)
The steps and any description are KEGG's general ones. This genome's genes are matched to them by orthology.
Class: Metabolism > Carbohydrate metabolism

## Citrate cycle, first carbon oxidation, oxaloacetate => 2-oxoglutarate (module M00010, complete in this genome)
1) Oxaloacetate + Acetyl-CoA <=> Citrate. Citrate + CoA <=> Acetyl-CoA + H2O + Oxaloacetate (R00351, EC 2.3.3.1, 2.3.3.5). Catalysed by citrate synthase: gltA (HCBAA847_0483); 2-methylcitrate synthase: HCBAA847_1785.
2) Citrate <=> Isocitrate. Citrate <=> cis-Aconitate + H2O (R01325, EC 4.2.1.3). Catalysed by aconitate hydratase 2 / 2-methylisocitrate dehydratase: HCBAA847_1087. Then: Isocitrate <=> cis-Aconitate + H2O (R01900, EC 4.2.1.3). Catalysed by aconitate hydratase 2 / 2-methylisocitrate dehydratase: HCBAA847_1087. Alternatively: Citrate <=> Isocitrate (R01324, EC 4.2.1.3). Catalysed by aconitate hydratase 2 / 2-methylisocitrate dehydratase: HCBAA847_1087.
3) Isocitrate => 2-Oxoglutarate. Isocitrate + NADP+ <=> Oxalosuccinate + NADPH + H+ (R01899, EC 1.1.1.42). Catalysed by isocitrate dehydrogenase: HCBAA847_2314. Then: Oxalosuccinate <=> 2-Oxoglutarate + CO2 (R00268, EC 1.1.1.42). Catalysed by isocitrate dehydrogenase: HCBAA847_2314. Alternatively: Isocitrate + NADP+ <=> 2-Oxoglutarate + CO2 + NADPH + H+ (R00267, EC 1.1.1.42). Catalysed by isocitrate dehydrogenase: HCBAA847_2314.

## Citrate cycle (TCA cycle, Krebs cycle) (module M00009, partly present)
1) Acetyl-CoA + Oxaloacetate <=> Citrate. Reaction R00351 (gltA, HCBAA847_1785), as in step 1 of module M00010.
2) Citrate <=> Isocitrate. Reaction R01325 (HCBAA847_1087), as in step 2 of module M00010. Then: Reaction R01900 (HCBAA847_1087), as in step 2 of module M00010. Alternatively: Reaction R01324 (HCBAA847_1087), as in step 2 of module M00010.
3) Isocitrate => 2-Oxoglutarate. Reaction R01899 (HCBAA847_2314), as in step 3 of module M00010. Then: Reaction R00268 (HCBAA847_2314), as in step 3 of module M00010. Alternatively: Reaction R00267 (HCBAA847_2314), as in step 3 of module M00010.
4) 2-Oxoglutarate + Enzyme N6-(lipoyl)lysine => [Dihydrolipoyllysine-residue succinyltransferase] S-succinyldihydrolipoyllysine. Reaction R00621 then R03316 or R01700. No gene is listed for this step.
5) [Dihydrolipoyllysine-residue succinyltransferase] S-succinyldihydrolipoyllysine <=> Succinyl-CoA + Enzyme N6-(dihydrolipoyl)lysine. Reaction R02570. No gene is listed for this step.
6) Enzyme N6-(dihydrolipoyl)lysine <=> Enzyme N6-(lipoyl)lysine. Reaction R07618. No gene is listed for this step.
- Alternative to steps 4-5: 2-Oxoglutarate <=> Succinyl-CoA. 2 Reduced ferredoxin + Succinyl-CoA + CO2 + 2 H+ <=> 2 Oxidized ferredoxin + 2-Oxoglutarate + CoA (R01197, EC 1.2.7.11, 1.2.7.3). Catalysed by 2-oxoglutarate/2-oxoacid ferredoxin oxidoreductase subunit alpha: oorA (HCBAA847_1813); 2-oxoglutarate/2-oxoacid ferredoxin oxidoreductase subunit beta: oorB (HCBAA847_1814); 2-oxoglutarate ferredoxin oxidoreductase subunit delta: oorD (HCBAA847_1812); 2-oxoglutarate ferredoxin oxidoreductase subunit gamma: oorC (HCBAA847_1815).
7) Succinyl-CoA <=> Succinate. Reaction R00405 or R00432 or R00727 or R10343. No gene is listed for this step.
8) Succinate <=> Fumarate. Quinone + Succinate <=> Hydroquinone + Fumarate (R02164, EC 1.3.5.1). Catalysed by succinate dehydrogenase flavoprotein subunit: frdA (HCBAA847_2106); succinate dehydrogenase iron-sulfur subunit: frdB (HCBAA847_2107); succinate dehydrogenase subunit C: frdC (HCBAA847_2105).
9) Fumarate <=> (S)-Malate. (S)-Malate <=> Fumarate + H2O (R01082, EC 4.2.1.2). Catalysed by fumarate hydratase subunit alpha: HCBAA847_0869; fumarate hydratase subunit beta: HCBAA847_0870.
10) (S)-Malate => Oxaloacetate. (S)-Malate + NAD+ <=> Oxaloacetate + NADH + H+ (R00342, EC 1.1.1.37). Catalysed by malate dehydrogenase: mdh (HCBAA847_1811). Alternatively: (S)-Malate + Quinone <=> Oxaloacetate + Hydroquinone (R00361, EC 1.1.5.4). Catalysed by malate dehydrogenase (quinone): HCBAA847_1101.

## Further reactions
- Pyruvate <=> Acetyl-CoA. 2 Reduced ferredoxin + Acetyl-CoA + CO2 + 2 H+ <=> 2 Oxidized ferredoxin + Pyruvate + CoA (R01196, EC 1.2.7.11). Catalysed by 2-oxoglutarate/2-oxoacid ferredoxin oxidoreductase subunit alpha: oorA; 2-oxoglutarate/2-oxoacid ferredoxin oxidoreductase subunit beta: oorB.
- Pyruvate => Oxaloacetate. ATP + Pyruvate + HCO3- <=> ADP + Orthophosphate + Oxaloacetate (R00344, EC 6.4.1.1). Catalysed by pyruvate carboxylase subunit A: HCBAA847_1014; pyruvate carboxylase subunit B: pycB (HCBAA847_0885).

## Modules complete in this genome
- Citrate cycle, first carbon oxidation, oxaloacetate => 2-oxoglutarate (M00010)
- Pyruvate oxidation, pyruvate => acetyl-CoA (M00307)
